sucrose degradation III (sucrose invertase) in an organism or community that the file does not name
Subsystem of bin_197 (David-Lee86/min-com-choc), a genome-scale metabolic model of an organism or community that the file does not name. It holds 4 reactions and 10 genes.

- α-D-glucose 6-phosphate <-> β-D-fructofuranose 6-phosphate in the cytosol. beta-D-Glucose 6-phosphate ketol-isomerase, encoded by bin_197_contig7_8781_10133_-.
- sucrose + H2O -> β-D-fructofuranose + D-glucopyranose in the cytosol. R06088, encoded by bin_197_contig2_321384_322928_-.
- β-D-fructofuranose + ATP -> H+ + β-D-fructofuranose 6-phosphate + ADP in the cytosol. ATP:D-fructose 6-phosphotransferase, encoded by (bin_197_contig2_327359_328225_+) or (bin_197_contig7_634802_635665_-) or (bin_197_contig2_572563_573426_+).
- D-glucopyranose + ATP -> D-glucopyranose 6-phosphate + ADP + H+ in the cytosol. ATP:D-glucose 6-phosphotransferase, encoded by (bin_197_contig7_401577_401957_-) or (bin_197_contig2_582412_583290_+) or (bin_197_contig7_401971_402261_-) or (bin_197_contig3_77490_78452_+) or (bin_197_contig7_401372_401560_-).

Genes: bin_197_contig7_8781_10133_-, bin_197_contig2_327359_328225_+, bin_197_contig7_634802_635665_-, bin_197_contig2_572563_573426_+, bin_197_contig7_401577_401957_-, bin_197_contig2_582412_583290_+, bin_197_contig7_401971_402261_-, bin_197_contig3_77490_78452_+, bin_197_contig7_401372_401560_-, bin_197_contig2_321384_322928_-